S73_minglc_871_04-11-2021 (andreas-wagner-uzh/community-assembly-2022): Caffeine metabolism
Organism: an organism or community that the file does not name
7 reactions.
The model file names no subsystems; reactions are grouped by the subsystem or pathway that their identifiers have in BiGG, VMH, KEGG or MetaCyc, so a group may be only a fragment of its pathway.

reaction | equation | compartment | EC | gene rule | PMID
7-methylxanthosine ribohydrolase | H2O + 7-Methylxanthosine → H+ + rib-D + 7-Methylxanthine | cytosol | - | - | -
S-adenosyl-L-methionine:7-methylxanthine N3-methyltransferase | S-Adenosyl-L-methionine + 7-Methylxanthine → S-Adenosyl-homocysteine + Theobromine | cytosol | - | - | -
rxn07756 | NADPH + O2 + H+ + 7-Methylxanthine → H2O + NADP + Formaldehyde + xan | cytosol | - | - | -
S-adenosyl-L-methionine:1,7-dimethylxanthine N3-methyltransferase | S-Adenosyl-L-methionine + Paraxanthine → S-Adenosyl-homocysteine + Caffeine | cytosol | - | - | -
rxn07762 | NADPH + O2 + H+ + Caffeine → H2O + NADP + Formaldehyde + Theophylline | cytosol | - | - | -
rxn07764 | NADPH + O2 + H+ + Theophylline → H2O + NADP + Formaldehyde + 3-Methylxanthine | cytosol | - | - | -
rxn07758 | NADPH + O2 + H+ + 3-Methylxanthine → H2O + NADP + Formaldehyde + xan | cytosol | - | - | -